Path2Models BMID000000141749: Chlorocyclohexane and chlorobenzene degradation
Organism: Chromohalobacter salexigens (strain DSM 3043 / ATCC BAA-138 / NCIMB 13768)
10 reactions and 8 genes.
The model assigns no subsystems; reactions are grouped by the KEGG pathway of their KEGG reaction, so a group may be only a fragment of its pathway. Arrows are two-way because the pipeline did not curate directions.

1. 4-carboxymethylenebut-2-en-4-olide lactonohydrolase (MNXR60298_i), EC 3.1.1.45
   H2O + trans-dienelactone ⇌ H(+) + maleylacetate  (intracellular)
   Genes: CSAL_RS13650 [Csal_2697] or MetaCyc_GCJW_435_MONOMER or MetaCyc_GCJW_2966_MONOMER

2. 4-Carboxymethylenebut-2-en-4-olide lactonohydrolase (MNXR10798_i), EC 3.1.1.45
   H2O + 4-carboxylatomethylenebut-2-en-4-olide ⇌ H(+) + maleylacetate  (intracellular)
   Genes: CSAL_RS13650 [Csal_2697] or MetaCyc_GCJW_435_MONOMER or MetaCyc_GCJW_2966_MONOMER

3. Chloroacetic acid halidohydrolase (MNXR9912_i), EC 3.8.1.10, 3.8.1.2, 3.8.1.3, 3.8.1.9
   H(+) + glycolate + Cl(-) ⇌ chloroacetate + H2O  (intracellular)
   Genes: CSAL_RS14050 [Csal_2775] or CSAL_RS13730 [Csal_2713] or MetaCyc_GCJW_2982_MONOMER

4. 4-carboxymethylenebut-2-en-4-olide lactonohydrolase (MNXR60296_i), EC 3.1.1.45
   H2O + 2,5-dichloro-trans-dienelactone ⇌ H(+) + 2,5-dichloro-4-oxohex-2-enedioate(2-)  (intracellular)
   Genes: CSAL_RS13650 [Csal_2697]

5. R05511 (MNXR16163_i), EC 3.1.1.45
   H2O + cis-2-chloro-4-carboxylatomethylenebut-2-en-1,4-olide ⇌ H(+) + 2-chloromaleylacetate  (intracellular)
   Genes: CSAL_RS13650 [Csal_2697]

6. Protoanemonin lactonohydrolase (MNXR41907_i), EC 3.1.1.45
   H2O + protoanemonin ⇌ H(+) + cis-Acetylacrylate  (intracellular)
   Genes: CSAL_RS13650 [Csal_2697]

7. 2,3,5-trichlorodienelactone lactonohydrolase (MNXR61046_i), EC 3.1.1.45
   H2O + 2,3,5-Trichlorodienelactone ⇌ H(+) + 2,3,5-trichloromaleylacetic acid  (intracellular)
   Genes: CSAL_RS13650 [Csal_2697]

8. catechol:oxygen 1,2-oxidoreductase (MNXR16933_i), EC 1.13.11.1
   2 H(+) + 2-chloro-cis,cis-muconate(2-) ⇌ 3-chlorocatechol + dioxygen  (intracellular)

9. benzene,NADH:oxygene 1,2-oxidoreductase (MNXR7517_i), EC 1.14.12.3
   H(+) + NADH(2-) + benzene + dioxygen ⇌ cis-1,2-dihydrobenzene-1,2-diol + NAD(+)  (intracellular)
   Genes: CSAL_RS00660 [Csal_0130] or CSAL_RS00690 [Csal_0136]

10. R05446 (MNXR16113_i), EC 1.14.13.-
   H2O + Cl(-) + 5-chlorohydroxyquinol + 2 NAD(+) ⇌ H(+) + 2 NADH(2-) + 2,5-dichloro-p-quinol + dioxygen  (intracellular)
   Genes: CSAL_RS00690 [Csal_0136]

Genes: CSAL_RS13650, MetaCyc_GCJW_435_MONOMER, MetaCyc_GCJW_2966_MONOMER, CSAL_RS14050, CSAL_RS13730, MetaCyc_GCJW_2982_MONOMER, CSAL_RS00660, CSAL_RS00690